De Novo Triacylglycerol Biosynthesis TG(i-24:0/i-24:0/15:0) (SMP0108180, PW109222)

Organism: Rattus norvegicus
Category: Metabolic

Summary
A triglyceride (TG, triacylglycerol, TAG, or triacylglyceride) is an ester derived from glycerol and three fatty acids. Triglycerides are the main constituents of body fat in humans and other animals, as well as vegetable fat. They are also present in the blood to enable the bidirectional transference of adipose fat and blood glucose from the liver, and are a major component of human skin oils (Wikipedia). De novo biosynthesis of triglycerides is also known as the phosphatidic acid pathway, and it is mainly associated with the liver and adipose tissue. All membrane-localized enzymes are coloured dark green in the image. First, dihydroxyacetone phosphate (or glycerone phosphate) from glycolysis is used by the cytosolic enzyme glycerol-3-phosphate dehydrogenase [NAD(+)] to synthesize sn-glycerol 3-phosphate. Second, the mitochondrial outer membrane enzyme glycerol-3-phosphate acyltransferase esterifies an acyl-group to the sn-1 position of sn-glycerol 3-phosphate to form 1-acyl-sn-glycerol 3-phosphate (lysophosphatidic acid or LPA). The next three steps are localized to the endoplasmic reticulum membrane. The enzyme 1-acyl-sn-glycerol-3-phosphate acyltransferase converts LPA into phosphatidic acid (1,2-diacyl-sn-glycerol 3-phosphate) by esterifying an acyl-group to the sn-2 position of the glycerol backbone. Next, magnesium-dependent phosphatidate phosphatase catalyzes the conversion of phosphatidic acid into diacylglycerol. Last, the enzyme diacylglycerol O-acyltransferase synthesizes triacylglycerol from diacylglycerol and a fatty acyl-CoA.

Steps
1. NADH + Dihydroxyacetone phosphate + Hydrogen Ion => NAD + Glycerol 3-phosphate; enzyme: Glycerol-3-phosphate dehydrogenase [NAD(+)], cytoplasmic (Gpd1l)
2. Isotetracosanoyl-CoA + Glycerol 3-phosphate => Coenzyme A + LPA(i-24:0/0:0); enzyme: Glycerol-3-phosphate acyltransferase 2, mitochondrial (Gpat2)
3. Transport: LPA(i-24:0/0:0) [Mitochondrial Outer Membrane] => LPA(i-24:0/0:0) [Endoplasmic Reticulum Membrane]
4. Isotetracosanoyl-CoA + LPA(i-24:0/0:0) => Coenzyme A + PA(i-24:0/i-24:0); enzyme: 1-acylglycerol-3-phosphate O-acyltransferase 1
5. Water + PA(i-24:0/i-24:0) => Phosphate + DG(i-24:0/i-24:0/0:0); enzyme: Lipin 2
6. Pentadecanoyl-CoA + DG(i-24:0/i-24:0/0:0) => Coenzyme A + TG(i-24:0/i-24:0/15:0); enzyme: Diacylglycerol O-acyltransferase (Dgat1)

Linked pathways
Glycolysis via Dihydroxyacetone phosphate

Proteins
Glycerol-3-phosphate dehydrogenase [NAD(+)] (Gpd1l, D3ZAP9); Glycerol-3-phosphate acyltransferase 2, mitochondrial (Gpat2, D3ZI76); 1-acylglycerol-3-phosphate O-acyltransferase 1; Lipin 2; Diacylglycerol O-acyltransferase 1 (Dgat1, Q9ERM3)

Metabolites
Coenzyme A; DG(i-24:0/i-24:0/0:0); Dihydroxyacetone phosphate; Glycerol 3-phosphate; Hydrogen Ion; Isotetracosanoyl-CoA; LPA(i-24:0/0:0); NAD; NADH; PA(i-24:0/i-24:0); Pentadecanoyl-CoA; Phosphate; TG(i-24:0/i-24:0/15:0); Water